One subsystem of Klebsiella_pneumoniae_subsp._pneumoniae_HS11286_Metacyc (JunGeng/Microbiota-D3), a genome-scale metabolic model of Klebsiella pneumoniae subsp. pneumoniae HS11286: 3 reactions and 3 genes.

- L-arginine + H+ <=> agmatine + CO2 in the system. arginine decarboxylase;arginine decarboxylase, degradative;pyruvoyl-dependent arginine decarboxylase;arginine decarboxylase, biosynthetic (EC 4.1.1.19), encoded by KPHS_44420 [YP_005228742.1].
- agmatine + H2O => putrescine + urea in the system. agmatinase (EC 3.5.3.11), encoded by KPHS_44410 [YP_005228741.1].
- L-ornithine + H+ => CO2 + putrescine in the system. ornithine decarboxylase (EC 4.1.1.17), encoded by KPHS_44680 [YP_005228768.1].

Genes: KPHS_44420, KPHS_44410, KPHS_44680

Subsystem: putrescine biosynthesis IV